The Consensus Genome-Scale Metabolic Model of Yeast (hongzhonglu/digital_cell_course): Ubiquinone and other terpenoid-quinone biosynthesis
Organism: Saccharomyces cerevisiae S288C
3 reactions.

- 4-hydroxybenzoyl-CoA + H2O => 4-hydroxybenzoate + CoA + H+ in the mitochondrion. 4-hydroxybenzoate formation, no gene assigned. PMID 11583838.
- geranylgeranyl diphosphate + isopentenyl diphosphate => diphosphate + pentaprenyl diphosphate in the cytoplasm. geranylgeranyltranstransferase, no gene assigned. PMID 15792955.
- chorismate => 4-hydroxybenzoate + pyruvate in the cytoplasm. chorismate pyruvate lyase, no gene assigned.